NT5003 (franciscozorrilla/melanie_screen_GEMs): Fatty Acid Degradation
Organism: an organism or community that the file does not name
3 reactions and 4 genes.
The model file names no subsystems; reactions are grouped by the subsystem or pathway that their identifiers have in BiGG, VMH, KEGG or MetaCyc, so a group may be only a fragment of its pathway.

reaction | equation | compartment | EC | gene rule | PMID
Acyl-CoA dehydrogenase (butanoyl-CoA) | Crotonoyl-CoA + H+ + Nicotinamide adenine dinucleotide - reduced -> Butanoyl-CoA + Nicotinamide adenine dinucleotide | cytosol | 1.3.99.2 | NZ_CP069563_1_3891 | -
Acyl-CoA dehydrogenase (hexanoyl-CoA) | H+ + Trans-Hex-2-enoyl-CoA + Nicotinamide adenine dinucleotide - reduced -> Hexanoyl-CoA (n-C6:0CoA) + Nicotinamide adenine dinucleotide | cytosol | 1.3.1.44 | NZ_CP069563_1_3891 | -
Fatty acid  CoA ligase  tetradecanoate | ATP + Coenzyme A + Tetradecanoate (n-C14:0) -> AMP + Diphosphate + Tetradecanoyl-CoA (n-C14:0CoA) | cytosol | - | NZ_CP069563_1_1219 or NZ_CP069563_1_1669 or NZ_CP069563_1_2897 | -